# Fatty acid metabolism - Herbinix luporum
KEGG pathway hsd01212
Organism: Herbinix luporum (Prokaryotes > Bacteria > Clostridia > Herbinix)
Projected from a reference pathway through KEGG orthologs, so not all of it need apply to this organism.
Class: Pathway map

Fatty acid biosynthesis, elongation (module M00083, complete in this genome)
Step 1: Acetyl-[acyl-carrier protein] + Malonyl-[acyl-carrier protein] => Acetoacetyl-[acp]. Acetyl-[acyl-carrier protein] + Malonyl-[acyl-carrier protein] <=> Acetoacetyl-[acp] + CO2 + Acyl-carrier protein (R04355, EC 2.3.1.179). Catalysed by 3-oxoacyl-[acyl-carrier-protein] synthase II: fabF (SD1D_1847).
Step 2: Acetoacetyl-[acp] => (3R)-3-Hydroxybutanoyl-[acyl-carrier protein]. (3R)-3-Hydroxybutanoyl-[acyl-carrier protein] + NADP+ <=> Acetoacetyl-[acp] + NADPH + H+ (R04533, EC 1.1.1.100). Catalysed by 3-oxoacyl-[acyl-carrier protein] reductase: fabG (SD1D_0221), SD1D_0356, fabG2 (SD1D_1848).
Step 3: (3R)-3-Hydroxybutanoyl-[acyl-carrier protein] => But-2-enoyl-[acyl-carrier protein]. (3R)-3-Hydroxybutanoyl-[acyl-carrier protein] <=> But-2-enoyl-[acyl-carrier protein] + H2O (R04428, EC 4.2.1.59). Catalysed by 3-hydroxyacyl-[acyl-carrier-protein] dehydratase: SD1D_1845.
Step 4: But-2-enoyl-[acyl-carrier protein] => Butyryl-[acp]. Butyryl-[acp] + NAD+ <=> But-2-enoyl-[acyl-carrier protein] + NADH + H+ (R04429, EC 1.3.1.9). Catalysed by enoyl-[acyl-carrier protein] reductase II: SD1D_1850.
Step 5: Butyryl-[acp] + Malonyl-[acyl-carrier protein] => 3-Oxohexanoyl-[acp]. Butyryl-[acp] + Malonyl-[acyl-carrier protein] <=> 3-Oxohexanoyl-[acp] + CO2 + Acyl-carrier protein (R04952, EC 2.3.1.179). Catalysed by 3-oxoacyl-[acyl-carrier-protein] synthase II: fabF.
Step 6: 3-Oxohexanoyl-[acp] => (3R)-3-Hydroxyhexanoyl-[acyl-carrier protein]. (3R)-3-Hydroxyhexanoyl-[acyl-carrier protein] + NADP+ <=> 3-Oxohexanoyl-[acp] + NADPH + H+ (R04953, EC 1.1.1.100). Catalysed by 3-oxoacyl-[acyl-carrier protein] reductase: fabG, SD1D_0356, fabG2.
Step 7: (3R)-3-Hydroxyhexanoyl-[acyl-carrier protein] => trans-Hex-2-enoyl-[acp]. (3R)-3-Hydroxyhexanoyl-[acyl-carrier protein] <=> trans-Hex-2-enoyl-[acp] + H2O (R04954, EC 4.2.1.59). Catalysed by 3-hydroxyacyl-[acyl-carrier-protein] dehydratase: SD1D_1845.
Step 8: trans-Hex-2-enoyl-[acp] => Hexanoyl-[acp]. Hexanoyl-[acp] + NAD+ <=> trans-Hex-2-enoyl-[acp] + NADH + H+ (R04955, EC 1.3.1.9). Catalysed by enoyl-[acyl-carrier protein] reductase II: SD1D_1850.
Step 9: Hexanoyl-[acp] + Malonyl-[acyl-carrier protein] => 3-Oxooctanoyl-[acp]. Hexanoyl-[acp] + Malonyl-[acyl-carrier protein] <=> 3-Oxooctanoyl-[acp] + CO2 + Acyl-carrier protein (R04957, EC 2.3.1.179). Catalysed by 3-oxoacyl-[acyl-carrier-protein] synthase II: fabF.
Step 10: 3-Oxooctanoyl-[acp] => (3R)-3-Hydroxyoctanoyl-[acyl-carrier protein]. (3R)-3-Hydroxyoctanoyl-[acyl-carrier protein] + NADP+ <=> 3-Oxooctanoyl-[acp] + NADPH + H+ (R04536, EC 1.1.1.100). Catalysed by 3-oxoacyl-[acyl-carrier protein] reductase: fabG, SD1D_0356, fabG2.
Step 11: (3R)-3-Hydroxyoctanoyl-[acyl-carrier protein] => trans-Oct-2-enoyl-[acp]. (3R)-3-Hydroxyoctanoyl-[acyl-carrier protein] <=> trans-Oct-2-enoyl-[acp] + H2O (R04537, EC 4.2.1.59). Catalysed by 3-hydroxyacyl-[acyl-carrier-protein] dehydratase: SD1D_1845.
Step 12: trans-Oct-2-enoyl-[acp] => Octanoyl-[acp]. Octanoyl-[acp] + NAD+ <=> trans-Oct-2-enoyl-[acp] + NADH + H+ (R04958, EC 1.3.1.9). Catalysed by enoyl-[acyl-carrier protein] reductase II: SD1D_1850.
Step 13: Octanoyl-[acp] + Malonyl-[acyl-carrier protein] => 3-Oxodecanoyl-[acp]. Octanoyl-[acp] + Malonyl-[acyl-carrier protein] <=> 3-Oxodecanoyl-[acp] + CO2 + Acyl-carrier protein (R04960, EC 2.3.1.179). Catalysed by 3-oxoacyl-[acyl-carrier-protein] synthase II: fabF.
Step 14: 3-Oxodecanoyl-[acp] => (3R)-3-Hydroxydecanoyl-[acyl-carrier protein]. (3R)-3-Hydroxydecanoyl-[acyl-carrier protein] + NADP+ <=> 3-Oxodecanoyl-[acp] + NADPH (R04534, EC 1.1.1.100). Catalysed by 3-oxoacyl-[acyl-carrier protein] reductase: fabG, SD1D_0356, fabG2.
Step 15: (3R)-3-Hydroxydecanoyl-[acyl-carrier protein] => trans-Dec-2-enoyl-[acp]. (3R)-3-Hydroxydecanoyl-[acyl-carrier protein] <=> trans-Dec-2-enoyl-[acp] + H2O (R04535, EC 4.2.1.59). Catalysed by 3-hydroxyacyl-[acyl-carrier-protein] dehydratase: SD1D_1845.
Step 16: trans-Dec-2-enoyl-[acp] => Decanoyl-[acp]. Decanoyl-[acp] + NAD+ <=> trans-Dec-2-enoyl-[acp] + NADH + H+ (R04961, EC 1.3.1.9). Catalysed by enoyl-[acyl-carrier protein] reductase II: SD1D_1850.
Step 17: Decanoyl-[acp] + Malonyl-[acyl-carrier protein] => 3-Oxododecanoyl-[acp]. Decanoyl-[acp] + Malonyl-[acyl-carrier protein] <=> 3-Oxododecanoyl-[acp] + CO2 + Acyl-carrier protein (R04963, EC 2.3.1.179). Catalysed by 3-oxoacyl-[acyl-carrier-protein] synthase II: fabF.
Step 18: 3-Oxododecanoyl-[acp] => (3R)-3-Hydroxydodecanoyl-[acyl-carrier protein]. (3R)-3-Hydroxydodecanoyl-[acyl-carrier protein] + NADP+ <=> 3-Oxododecanoyl-[acp] + NADPH + H+ (R04964, EC 1.1.1.100). Catalysed by 3-oxoacyl-[acyl-carrier protein] reductase: fabG, SD1D_0356, fabG2.
Step 19: (3R)-3-Hydroxydodecanoyl-[acyl-carrier protein] => trans-Dodec-2-enoyl-[acp]. (3R)-3-Hydroxydodecanoyl-[acyl-carrier protein] <=> trans-Dodec-2-enoyl-[acp] + H2O (R04965, EC 4.2.1.59). Catalysed by 3-hydroxyacyl-[acyl-carrier-protein] dehydratase: SD1D_1845.
Step 20: trans-Dodec-2-enoyl-[acp] => Dodecanoyl-[acyl-carrier protein]. Dodecanoyl-[acyl-carrier protein] + NAD+ <=> trans-Dodec-2-enoyl-[acp] + NADH + H+ (R04724, EC 1.3.1.9). Catalysed by enoyl-[acyl-carrier protein] reductase II: SD1D_1850.
Step 21: Dodecanoyl-[acyl-carrier protein] + Malonyl-[acyl-carrier protein] => 3-Oxotetradecanoyl-[acp]. Dodecanoyl-[acyl-carrier protein] + Malonyl-[acyl-carrier protein] <=> 3-Oxotetradecanoyl-[acp] + CO2 + Acyl-carrier protein (R04726, EC 2.3.1.179). Catalysed by 3-oxoacyl-[acyl-carrier-protein] synthase II: fabF.
Step 22: 3-Oxotetradecanoyl-[acp] => (3R)-3-Hydroxytetradecanoyl-[acyl-carrier protein]. (3R)-3-Hydroxytetradecanoyl-[acyl-carrier protein] + NADP+ <=> 3-Oxotetradecanoyl-[acp] + NADPH + H+ (R04566, EC 1.1.1.100). Catalysed by 3-oxoacyl-[acyl-carrier protein] reductase: fabG, SD1D_0356, fabG2.
Step 23: (3R)-3-Hydroxytetradecanoyl-[acyl-carrier protein] => trans-Tetradec-2-enoyl-[acp]. (3R)-3-Hydroxytetradecanoyl-[acyl-carrier protein] <=> trans-Tetradec-2-enoyl-[acp] + H2O (R04568, EC 4.2.1.59). Catalysed by 3-hydroxyacyl-[acyl-carrier-protein] dehydratase: SD1D_1845.
Step 24: trans-Tetradec-2-enoyl-[acp] => Tetradecanoyl-[acp]. Tetradecanoyl-[acp] + NAD+ <=> trans-Tetradec-2-enoyl-[acp] + NADH + H+ (R04966, EC 1.3.1.9). Catalysed by enoyl-[acyl-carrier protein] reductase II: SD1D_1850.
Step 25: Tetradecanoyl-[acp] + Malonyl-[acyl-carrier protein] => 3-Oxohexadecanoyl-[acp]. Tetradecanoyl-[acp] + Malonyl-[acyl-carrier protein] <=> 3-Oxohexadecanoyl-[acp] + CO2 + Acyl-carrier protein (R04968, EC 2.3.1.179). Catalysed by 3-oxoacyl-[acyl-carrier-protein] synthase II: fabF.
Step 26: 3-Oxohexadecanoyl-[acp] => (3R)-3-Hydroxypalmitoyl-[acyl-carrier protein]. (3R)-3-Hydroxypalmitoyl-[acyl-carrier protein] + NADP+ <=> 3-Oxohexadecanoyl-[acp] + NADPH + H+ (R04543, EC 1.1.1.100). Catalysed by 3-oxoacyl-[acyl-carrier protein] reductase: fabG, SD1D_0356, fabG2.
Step 27: (3R)-3-Hydroxypalmitoyl-[acyl-carrier protein] => trans-Hexadec-2-enoyl-[acp]. (3R)-3-Hydroxypalmitoyl-[acyl-carrier protein] <=> trans-Hexadec-2-enoyl-[acp] + H2O (R04544, EC 4.2.1.59). Catalysed by 3-hydroxyacyl-[acyl-carrier-protein] dehydratase: SD1D_1845.
Step 28: trans-Hexadec-2-enoyl-[acp] => Hexadecanoyl-[acp]. Hexadecanoyl-[acp] + NAD+ <=> trans-Hexadec-2-enoyl-[acp] + NADH + H+ (R04969, EC 1.3.1.9). Catalysed by enoyl-[acyl-carrier protein] reductase II: SD1D_1850.

Fatty acid biosynthesis, initiation (module M00082, partly present)
Step 1: Acetyl-CoA => Malonyl-CoA. ATP + Acetyl-CoA + HCO3- <=> ADP + Orthophosphate + Malonyl-CoA (R00742, EC 6.4.1.2). Catalysed by acetyl-CoA carboxylase, biotin carboxylase subunit: SD1D_1844; acetyl-CoA carboxylase carboxyl transferase subunit alpha: accA (SD1D_1843); acetyl-CoA carboxylase biotin carboxyl carrier protein: SD1D_1846.
Step 2: Malonyl-CoA => Malonyl-[acyl-carrier protein]. Malonyl-CoA + Acyl-carrier protein <=> CoA + Malonyl-[acyl-carrier protein] (R01626, EC 2.3.1.39). Catalysed by [acyl-carrier-protein] S-malonyltransferase: fabD (SD1D_1849).
Step 3: From the substrate of step 1: Acetyl-CoA => Acetyl-[acyl-carrier protein]. Reaction R01624. No gene is listed for this step.
Step 4: Acetyl-[acyl-carrier protein] + Malonyl-[acyl-carrier protein] => Acetoacetyl-[acp]. Reaction R04355 (fabF), as in step 1 of module M00083.
  Alternative to steps 3-4: Acetyl-CoA + Malonyl-[acyl-carrier protein] => Acetoacetyl-[acp]. Acetyl-CoA + Malonyl-[acyl-carrier protein] <=> Acetoacetyl-[acp] + CoA + CO2 (R10707, EC 2.3.1.180). Catalysed by 3-oxoacyl-[acyl-carrier-protein] synthase III: fabH (SD1D_1852).

Further reactions
  Hexadecanoyl-[acp] => 3-Oxostearoyl-[acp]. Hexadecanoyl-[acp] + Malonyl-[acyl-carrier protein] <=> 3-Oxostearoyl-[acp] + Acyl-carrier protein + CO2 (R07762, EC 2.3.1.179). Catalysed by 3-oxoacyl-[acyl-carrier-protein] synthase II: fabF.
  3-Oxostearoyl-[acp] => (3R)-3-Hydroxyoctadecanoyl-[acyl-carrier protein]. 3-Oxostearoyl-[acp] + NADPH + H+ <=> (3R)-3-Hydroxyoctadecanoyl-[acyl-carrier protein] + NADP+ (R07763, EC 1.1.1.100). Catalysed by 3-oxoacyl-[acyl-carrier protein] reductase: fabG, SD1D_0356, fabG2.
  (3R)-3-Hydroxyoctadecanoyl-[acyl-carrier protein] => (2E)-Octadecenoyl-[acp]. (3R)-3-Hydroxyoctadecanoyl-[acyl-carrier protein] <=> (2E)-Octadecenoyl-[acp] + H2O (R07764, EC 2.3.1.-, 4.2.1.-). Catalysed by 3-hydroxyacyl-[acyl-carrier-protein] dehydratase: SD1D_1845.
  (2E)-Octadecenoyl-[acp] => Octadecanoyl-[acyl-carrier protein]. (2E)-Octadecenoyl-[acp] + NADH + H+ <=> Octadecanoyl-[acyl-carrier protein] + NAD+ (R07765, EC 1.3.1.9). Catalysed by enoyl-[acyl-carrier protein] reductase II: SD1D_1850.

Modules complete in this genome
  Fatty acid biosynthesis, elongation (M00083)
